Reactions with no subsystem in Lacticaseibacillus rhamnosus (part 2 of 2)
Subsystem of Lactobacillus rhamnosus strain Lrh2 (Tjmoutinho/Lactobacillus), a genome-scale metabolic model of Lacticaseibacillus rhamnosus. It holds 299 reactions and 245 genes.

reaction | equation | compartment | EC | gene rule | PMID
CDP-diacylglycerol synthetase (n-C14:1) | CTP + 1,2-ditetradec-7-enoyl-sn-glycerol 3-phosphate <=> PPi + H+ + CDP-1,2-ditetradec-7-enoylglycerol | cytosol | 2.7.7.41 | 47715_._163_._peg_._1997 | -
O3-acetyl-L-serine:thiosulfate 2-amino-2-carboxyethyltransferase (reducing, L-cysteine-forming) | H2S2O3 + O-Acetyl-L-serine + trdrd => Acetate + H+ + Sulfite + L-Cysteine + trdox | cytosol | 2.5.1.47, 2.5.1.49 | 47715_._163_._peg_._1355 | -
citrate oxaloacetate-lyase (forming acetate from the pro-S carboxymethyl group of citrate) | Citrate <=> Acetate + Oxaloacetate | cytosol | 4.1.3.6 | 47715_._163_._peg_._1852 or 47715_._163_._peg_._1853 or 47715_._163_._peg_._1851 | -
NADH dehydrogenase (menaquinone-8 & 0 protons) | NADH + H+ + Menaquinone 8 => NAD + Menaquinol 8 | cytosol | 1.6.5.3 | 47715_._163_._peg_._560 | -
quinone reductase | NADH + H+ + 2-Demethylmenaquinone 8 => NAD + 2-Demethylmenaquinol 8 | cytosol | 1.6.5.2, 1.6.5.3 | 47715_._163_._peg_._560 | -
rxn02687 | NAD + (R)-Mandelate <=> NADH + H+ + Benzoylformate | cytosol | 1.1.1.379, 1.2.1.- | 47715_._163_._peg_._1209 | -
4-methyl-pentanoyl-ACP:malonyl-[acyl-carrier-protein] C-acyltransferase (decarboxylating) | Malonyl-acyl-carrierprotein- + 4-methyl-pentanoyl-ACP => CO2 + ACP + 6-methyl-3-oxo-heptanoyl-ACP | cytosol | 2.3.1.0 | 47715_._163_._peg_._2993 and 47715_._163_._peg_._2998 | -
ATP:sedoheptulose 1-phosphotransferase | ATP + Volemulose <=> ADP + Sedoheptulose 1-phosphate | cytosol | 2.7.1.3 | 47715_._163_._peg_._1710 | -
reduced-riboflavin:NAD+ oxidoreductase | NADH + 2 H+ + Riboflavin <=> NAD + Reduced riboflavin | cytosol | 1.5.1.30, 1.5.1.41 | 47715_._163_._peg_._197 | -
2-Acetolactate carboxy-lyase | H+ + ALCTT => CO2 + ACTN | cytosol | 4.1.1.5 | 47715_._163_._peg_._1046 | -
NAD kinase (dTTP) | NAD + TTP <=> NADP + H+ + dTDP | cytosol | 2.7.1.23 | 47715_._163_._peg_._2750 | -
methionyl aminopeptidase | H2O + gly-pro-L => Glycine + L-Proline | cytosol | - | 47715_._163_._peg_._2802 or (47715_._163_._peg_._1618 or 47715_._163_._peg_._192) | -
FACOAL150(anteiso) | ATP + CoA + fa4 => PPi + AMP + fa4coa | cytosol | 6.2.1.3 | 47715_._163_._peg_._3134 or 47715_._163_._peg_._3135 | -
lactate oxidation | L-Lactate + Ubiquinone-8 => Pyruvate + Ubiquinol-8 | cytosol | 1.1.2.3 | 47715_._163_._peg_._2543 or 47715_._163_._peg_._3183 or 47715_._163_._peg_._599 or 47715_._163_._peg_._92 | -
2-Acetolactate pyruvate-lyase (carboxylating) | TPP + ALCTT <=> Pyruvate + 2-Hydroxyethyl-ThPP | cytosol | 2.2.1.6 | 47715_._163_._peg_._1047 or 47715_._163_._peg_._2080 | -
6-methyl-heptanoyl-ACP:malonyl-[acyl-carrier-protein] C-acyltransferase (decarboxylating) | Malonyl-acyl-carrierprotein- + 6-methyl-heptanoyl-ACP => CO2 + ACP + 8-methyl-3-oxo-nonanoyl-ACP | cytosol | 2.3.1.0 | 47715_._163_._peg_._2993 and 47715_._163_._peg_._2998 | -
Citramalyl-CoA hydro-lyase | Citramalyl-CoA <=> H2O + Itaconyl-CoA | cytosol | 4.2.1.56 | 47715_._163_._peg_._2905 or 47715_._163_._peg_._2906 | -
isopentadecanoyl-Diacylglycerol kinase | ATP + 1,2-Diisopentadecanoyl-sn-glycerol <=> ADP + 1,2-diisopentadecanoyl-sn-glycerol 3-phosphate | cytosol | 2.7.1.107 | 47715_._163_._peg_._1420 | -
isopentadecanoyl-phosphatidate cytidylyltransferase | CTP + 1,2-diisopentadecanoyl-sn-glycerol 3-phosphate <=> PPi + H+ + CDP-1,2-diisopentadecanoylglycerol | cytosol | 2.7.7.41 | 47715_._163_._peg_._1997 | -
Biuret amidohydrolase | H2O + H+ + Biuret <=> CO2 + NH3 + Urea | cytosol | 3.5.1.84 | 47715_._163_._peg_._2144 | -
D-ribose aldose-ketose-isomerase | D-Ribose <=> D-Ribulose | cytosol | 5.3.1.20 | 47715_._163_._peg_._1229 | -
diacylglycerol kinase (n-C18:1) | ATP + 1,2-Diacyl-sn-glycerol dioctadec-11-enoyl <=> ADP + 1,2-dioctadec-11-enoyl-sn-glycerol 3-phosphate | cytosol | 2.7.1.107 | 47715_._163_._peg_._1420 | -
CDP-diacylglycerol synthetase (n-C18:1) | CTP + 1,2-dioctadec-11-enoyl-sn-glycerol 3-phosphate <=> PPi + H+ + CDP-1,2-dioctadec-11-enoylglycerol | cytosol | 2.7.7.41 | 47715_._163_._peg_._1997 | -
diacylglycerol kinase (n-C16:0) | ATP + 1,2-Diacyl-sn-glycerol dihexadecanoyl <=> ADP + 1,2-dihexadecanoyl-sn-glycerol 3-phosphate | cytosol | 2.7.1.107 | 47715_._163_._peg_._1420 | -
CDP-diacylglycerol synthetase (n-C16:0) | CTP + 1,2-dihexadecanoyl-sn-glycerol 3-phosphate <=> PPi + H+ + CDP-1,2-dihexadecanoylglycerol | cytosol | 2.7.7.41 | 47715_._163_._peg_._1997 | -
isopentadecanoyl-lipoteichoic acid synthesis (n=24), unlinked, D-alanine substituted | 24 ATP + 24 D-Alanine + Isopentadecanoyllipoteichoic acid (n=24), linked, unsubstituted => 24 PPi + 24 AMP + 48 H+ + Isopentadecanoyllipoteichoic acid (n=24), linked, D-alanine substituted | cytosol | - | 47715_._163_._peg_._1156 | -
Undecaprenyl-diphospho-N-acetylmuramoyl-(N-acetylglucosamine)- | ATP + NH3 + Undecaprenyl-diphospho-N-acetylmuramoyl-(N-acetylglucosamine)-L-alanyl-D-glutamyl-L-lysyl-D-alanyl-D-alanine => ADP + Phosphate + H+ + Undecaprenyl-diphospho-N-acetylmuramoyl-(N-acetylglucosamine)-L-alanyl-D-glutaminyl-L-lysyl-D-alanyl-D-alanine | cytosol | 6.3.1.2 | 47715_._163_._peg_._1414 | -
guanylate kinase (GMP:dATP) | H+ + dATP + GMP <=> GDP + dADP | cytosol | - | 47715_._163_._peg_._1738 | -
rxn03282 | NAD + 5beta-Cholestane-3alpha,7alpha,26-triol <=> NADH + H+ + 3alpha,7alpha-Dihydroxy-5beta-cholestan-26-al | cytosol | 1.1.1.1 | 47715_._163_._peg_._2537 or 47715_._163_._peg_._3174 | -
Isomaltose 6-alpha-D-glucanohydrolase | H2O + Brachiose => 2 D-Glucose | cytosol | 3.2.1.10 | 47715_._163_._peg_._3177 | -
RNA transcription | => RNA transcription | cytosol | - | 47715_._163_._peg_._1656 and 47715_._163_._peg_._1657 and 47715_._163_._peg_._1981 and 47715_._163_._peg_._1991 and 47715_._163_._peg_._3026 and 47715_._163_._peg_._377 and 47715_._163_._peg_._765 and 47715_._163_._peg_._766 and 47715_._163_._peg_._803 | -
N-Methylhexanamide amidohydrolase | H2O + N-Methylhexanamide <=> Methanamine + Hexanoate | cytosol | 3.5.1.39 | 47715_._163_._peg_._2191 | -
ATP:[protein]-L-tyrosine O-phosphotransferase (receptor-type) | ATP + Protein tyrosine <=> ADP + Protein tyrosine phosphate | cytosol | 2.7.10.1, 2.7.10.2, 2.7.12.1 | 47715_._163_._peg_._1342 or 47715_._163_._peg_._1343 | -
alpha-D-Hexose 1-phosphate 1,6-phosphomutase | alpha-D-Hexose 1-phosphate <=> alpha-D-Hexose 6-phosphate | cytosol | 5.4.2.2 | 47715_._163_._peg_._2106 | -
isotetradecanoyl-lipoteichoic acid synthesis (n=24), unlinked, D-alanine substituted | 24 ATP + 24 D-Alanine + Isotetradecanoyllipoteichoic acid (n=24), linked, unsubstituted => 24 PPi + 24 AMP + 48 H+ + Isotetradecanoyllipoteichoic acid (n=24), linked, D-alanine substituted | cytosol | - | 47715_._163_._peg_._1156 | -
aminopeptidase | H2O + Ala-Leu => L-Alanine + L-Leucine | cytosol | 3.4.13.18 | 47715_._163_._peg_._2802 or (47715_._163_._peg_._1618 or 47715_._163_._peg_._192) | -
Secondary_alcohol:NAD+ oxidoreductase | NAD + Secondary alcohol <=> NADH + H+ + Ketone | cytosol | 1.1.1.1 | 47715_._163_._peg_._2537 or 47715_._163_._peg_._3174 | -
myristoyl-lipoteichoic acid synthesis (n=24), linked, glucose substituted | 24 UDP-glucose + Myristoyllipoteichoic acid (n=24), linked, unsubstituted <=> 24 UDP + Myristoyllipoteichoic acid (n=24), linked, glucose substituted | cytosol | 2.4.1.52 | 47715_._163_._peg_._1149 or 47715_._163_._peg_._1150 or 47715_._163_._peg_._1432 or 47715_._163_._peg_._1433 or 47715_._163_._peg_._2720 or 47715_._163_._peg_._2721 | -
FACOAL170(anteiso) | ATP + CoA + fa12 => PPi + AMP + fa12coa | cytosol | 6.2.1.3 | 47715_._163_._peg_._3134 or 47715_._163_._peg_._3135 | -
Protein biosynthesis | => Protein biosynthesis | cytosol | - | (47715_._163_._peg_._1447 or 47715_._163_._peg_._2415) and (47715_._163_._peg_._1540 or 47715_._163_._peg_._2416) and (47715_._163_._peg_._1915 or 47715_._163_._peg_._2087) and (47715_._163_._peg_._2102 or 47715_._163_._peg_._2103) and (47715_._163_._peg_._2136 or 47715_._163_._peg_._2137) and (47715_._163_._peg_._2234 or 47715_._163_._peg_._2306) and (47715_._163_._peg_._2742 or 47715_._163_._peg_._3118) and (47715_._163_._peg_._596 or 47715_._163_._peg_._987) and 47715_._163_._peg_._100 and 47715_._163_._peg_._1040 and 47715_._163_._peg_._106 and 47715_._163_._peg_._1127 and 47715_._163_._peg_._1201 and 47715_._163_._peg_._1319 and 47715_._163_._peg_._1403 and 47715_._163_._peg_._1427 and 47715_._163_._peg_._1436 and 47715_._163_._peg_._1539 and 47715_._163_._peg_._1637 and 47715_._163_._peg_._1756 and 47715_._163_._peg_._1757 and 47715_._163_._peg_._1773 and 47715_._163_._peg_._1844 and 47715_._163_._peg_._1845 and 47715_._163_._peg_._1887 and 47715_._163_._peg_._189 and 47715_._163_._peg_._191 and 47715_._163_._peg_._2097 and 47715_._163_._peg_._2115 and 47715_._163_._peg_._2155 and 47715_._163_._peg_._2172 and 47715_._163_._peg_._2176 and 47715_._163_._peg_._2229 and 47715_._163_._peg_._2381 and 47715_._163_._peg_._2394 and 47715_._163_._peg_._2768 and 47715_._163_._peg_._2779 and 47715_._163_._peg_._2780 and 47715_._163_._peg_._2825 and 47715_._163_._peg_._2826 and 47715_._163_._peg_._3028 and 47715_._163_._peg_._3044 and 47715_._163_._peg_._3046 and 47715_._163_._peg_._365 and 47715_._163_._peg_._396 and 47715_._163_._peg_._589 and 47715_._163_._peg_._707 and 47715_._163_._peg_._769 and 47715_._163_._peg_._770 and 47715_._163_._peg_._777 and 47715_._163_._peg_._778 and 47715_._163_._peg_._779 and 47715_._163_._peg_._780 and 47715_._163_._peg_._781 and 47715_._163_._peg_._782 and 47715_._163_._peg_._783 and 47715_._163_._peg_._784 and 47715_._163_._peg_._785 and 47715_._163_._peg_._786 and 47715_._163_._peg_._787 and 47715_._163_._peg_._788 and 47715_._163_._peg_._789 and 47715_._163_._peg_._790 and 47715_._163_._peg_._791 and 47715_._163_._peg_._792 and 47715_._163_._peg_._793 and 47715_._163_._peg_._794 and 47715_._163_._peg_._795 and 47715_._163_._peg_._796 and 47715_._163_._peg_._800 and 47715_._163_._peg_._801 and 47715_._163_._peg_._802 and 47715_._163_._peg_._804 and 47715_._163_._peg_._917 | -
D-Mannitol-1-phosphate:NAD+ 5-oxidoreductase | NAD + D-mannitol-1-phosphate <=> NADH + H+ + D-fructose-6-phosphate | cytosol | 1.1.1.17 | 47715_._163_._peg_._2666 or 47715_._163_._peg_._2666 | -
ITP:D-fructose-6-phosphate 1-phosphotransferase | ITP + D-fructose-6-phosphate <=> H+ + IDP + D-fructose-1,6-bisphosphate | cytosol | 2.7.1.11 | 47715_._163_._peg_._1057 | -
UTP:D-fructose-6-phosphate 1-phosphotransferase | UTP + D-fructose-6-phosphate <=> UDP + H+ + D-fructose-1,6-bisphosphate | cytosol | 2.7.1.11 | 47715_._163_._peg_._1057 | -
ADP:D-fructose-6-phosphate 1-phosphotransferase | ADP + D-fructose-6-phosphate <=> AMP + 2 H+ + D-fructose-1,6-bisphosphate | cytosol | 2.7.1.146 | 47715_._163_._peg_._2975 | -
CTP:D-fructose-6-phosphate 1-phosphotransferase | CTP + D-fructose-6-phosphate <=> H+ + CDP + D-fructose-1,6-bisphosphate | cytosol | 2.7.1.11 | 47715_._163_._peg_._1057 | -
D-mannose-6-phosphate aldose-ketose-isomerase | D-mannose-6-phosphate <=> D-fructose-6-phosphate | cytosol | 5.3.1.8 | 47715_._163_._peg_._1939 | -
D-glucose-6-phosphate aldose-ketose-isomerase | D-glucose-6-phosphate <=> D-fructose-6-phosphate | cytosol | 5.3.1.9 | 47715_._163_._peg_._2567 or 47715_._163_._peg_._2870 | -
12-methyl-tridecanoyl-ACP:malonyl-[acyl-carrier-protein] C-acyltransferase (decarboxylating) | Malonyl-acyl-carrierprotein- + 12-methyl-tridecanoyl-ACP => CO2 + ACP + 14-methyl-3-oxo-pentadecanoyl-ACP | cytosol | 2.3.1.0 | 47715_._163_._peg_._2993 and 47715_._163_._peg_._2998 | -
isohexadecanoyl-Diacylglycerol kinase | ATP + 1,2-Diisohexadecanoyl-sn-glycerol <=> ADP + 1,2-diisohexadecanoyl-sn-glycerol 3-phosphate | cytosol | 2.7.1.107 | 47715_._163_._peg_._1420 | -
isohexadecanoyl-phosphatidate cytidylyltransferase | CTP + 1,2-diisohexadecanoyl-sn-glycerol 3-phosphate <=> PPi + H+ + CDP-1,2-diisohexadecanoylglycerol | cytosol | 2.7.7.41 | 47715_._163_._peg_._1997 | -
palmitoyl-lipoteichoic acid synthesis (n=24), unlinked, D-alanine substituted | 24 ATP + 24 D-Alanine + Palmitoyllipoteichoic acid (n=24), linked, unsubstituted => 24 PPi + 24 AMP + 48 H+ + Palmitoyllipoteichoic acid (n=24), linked, D-alanine substituted | cytosol | - | 47715_._163_._peg_._1156 | -
isohexadecanoyl-lipoteichoic acid synthesis (n=24), unlinked, D-alanine substituted | 24 ATP + 24 D-Alanine + Isohexadecanoyllipoteichoic acid (n=24), linked, unsubstituted => 24 PPi + 24 AMP + 48 H+ + Isohexadecanoyllipoteichoic acid (n=24), linked, D-alanine substituted | cytosol | - | 47715_._163_._peg_._1156 | -
Sepiapterin aminohydrolase | H2O + H+ + Sepiapterin <=> NH3 + Xanthopterin-B2 | cytosol | 3.5.4.24 | 47715_._163_._peg_._479 | -
fatty-acid--CoA ligase (hexadecenoate), peroxisomal | ATP + CoA + hexadecenoate => PPi + AMP + Hexadecenoyl-CoA | cytosol | - | 47715_._163_._peg_._3134 or 47715_._163_._peg_._3135 | -
Maltodextrin glucosidase (dextrin) | 5 H2O + Dextrin => 6 D-Glucose | cytosol | - | 47715_._163_._peg_._3177 | -
anteisopentadecanoyl-lipoteichoic acid synthesis (n=24), linked, glucose substituted | 24 UDP-glucose + Anteisopentadecanoyllipoteichoic acid (n=24), linked, unsubstituted <=> 24 UDP + Anteisopentadecanoyllipoteichoic acid (n=24), linked, glucose substituted | cytosol | 2.4.1.52 | 47715_._163_._peg_._1149 or 47715_._163_._peg_._1150 or 47715_._163_._peg_._1432 or 47715_._163_._peg_._1433 or 47715_._163_._peg_._2720 or 47715_._163_._peg_._2721 | -
UDPglucosamine 4-epimerase | UDP-glucosamine <=> UDP-galactosamine | cytosol | 5.1.3.16 | 47715_._163_._peg_._527 or 47715_._163_._peg_._567 | -
Arbutin 6-phosphate glucohydrolase | H2O + Arbutin-6P <=> D-glucose-6-phosphate + Quinol | cytosol | 3.2.1.86 | 47715_._163_._peg_._1234 or 47715_._163_._peg_._1272 or 47715_._163_._peg_._1273 or 47715_._163_._peg_._2348 or 47715_._163_._peg_._2690 or 47715_._163_._peg_._2811 or 47715_._163_._peg_._2914 | -
6-phospho-beta-glucosidase | H2O + Salicin-6P => D-glucose-6-phosphate + Saligenin | cytosol | - | 47715_._163_._peg_._1234 or 47715_._163_._peg_._1272 or 47715_._163_._peg_._1273 or 47715_._163_._peg_._2348 or 47715_._163_._peg_._2690 or 47715_._163_._peg_._2811 or 47715_._163_._peg_._2914 | -
ATP:erythritol 4-phosphotransferase | ATP + Phycite <=> ADP + D-Erythritol 4-phosphate | cytosol | 2.7.1.27 | 47715_._163_._peg_._1603 or 47715_._163_._peg_._515 | -
3-Oxooctodecanoyl-ACP:malonyl-[acyl-carrier-protein] C-acyltransferase (decarboxylating) | hexadecanoyl-acp + Malonyl-acyl-carrierprotein- => CO2 + ACP + 3-Oxooctodecanoyl-ACP | cytosol | 2.3.1.0 | 47715_._163_._peg_._2993 and 47715_._163_._peg_._2998 | -
rxn04132 | H2O + 5-Hydroxyisourate => CO2 + H+ + (R)-Allantoin | cytosol | - | - | -
L-Lactate dehydrogenase (menaquinone) | L-Lactate + Menaquinone 8 => Pyruvate + Menaquinol 8 | cytosol | 1.1.2.3 | 47715_._163_._peg_._2543 or 47715_._163_._peg_._3183 or 47715_._163_._peg_._599 or 47715_._163_._peg_._92 | -
ATP:viomycin O-phosphotransferase | ATP + Viomycin <=> ADP + H+ + O-Phosphoviomycin | cytosol | 2.7.1.103 | 47715_._163_._peg_._1420 | -
anteisopentadecanoyl-Diacylglycerol kinase | ATP + 1,2-Dianteisopentadecanoyl-sn-glycerol <=> ADP + 1,2-dianteisopentadecanoyl-sn-glycerol 3-phosphate | cytosol | 2.7.1.107 | 47715_._163_._peg_._1420 | -
anteisopentadecanoyl-phosphatidate cytidylyltransferase | CTP + 1,2-dianteisopentadecanoyl-sn-glycerol 3-phosphate <=> PPi + H+ + CDP-1,2-dianteisopentadecanoylglycerol | cytosol | 2.7.7.41 | 47715_._163_._peg_._1997 | -
anteisopentadecanoyl-lipoteichoic acid synthesis (n=24), unlinked, D-alanine substituted | 24 ATP + 24 D-Alanine + Anteisopentadecanoyllipoteichoic acid (n=24), linked, unsubstituted => 24 PPi + 24 AMP + 47 H+ + Anteisopentadecanoyllipoteichoic acid (n=24), linked, D-alanine substituted | cytosol | - | 47715_._163_._peg_._1156 | -
ATP:protein-L-histidine N(pi)-phosphotransferase | ATP + Protein histidine <=> ADP + H+ + Protein N-pros-phosphohistidine | cytosol | 2.7.13.1 | 47715_._163_._peg_._1263 or 47715_._163_._peg_._3058 or 47715_._163_._peg_._871 | -
FACOAL140(ISO) | ATP + CoA + fa1 => PPi + AMP + fa1coa | cytosol | 6.2.1.3 | 47715_._163_._peg_._3134 or 47715_._163_._peg_._3135 | -
isotetradecanoyl-lipoteichoic acid synthesis (n=24), linked, glucose substituted | 24 UDP-glucose + Isotetradecanoyllipoteichoic acid (n=24), linked, unsubstituted <=> 24 UDP + Isotetradecanoyllipoteichoic acid (n=24), linked, glucose substituted | cytosol | 2.4.1.52 | 47715_._163_._peg_._1149 or 47715_._163_._peg_._1150 or 47715_._163_._peg_._1432 or 47715_._163_._peg_._1433 or 47715_._163_._peg_._2720 or 47715_._163_._peg_._2721 | -
rxn06750 | CMP-N-acetylneuraminate + GM2 <=> CMP + H+ + GD2 | cytosol | 2.4.99.8 | 47715_._163_._peg_._201 | -
PPTT | Isopentenyldiphosphate + pendp => PPi + H+ + all-trans-Hexaprenyl diphosphate | cytosol | 2.5.1.-, 2.5.1.33 | (47715_._163_._peg_._1831 or 47715_._163_._peg_._1903 or 47715_._163_._peg_._870) or 47715_._163_._peg_._1904 | -
trans-hexaprenyltranstransferase | Isopentenyldiphosphate + all-trans-Hexaprenyl diphosphate => PPi + H+ + all-trans-Heptaprenyl diphosphate | cytosol | 2.5.1.-, 2.5.1.30 | (47715_._163_._peg_._1831 or 47715_._163_._peg_._1903 or 47715_._163_._peg_._870) and 47715_._163_._peg_._1904 | -
rxn12008 | Isopentenyldiphosphate + all-trans-Heptaprenyl diphosphate => PPi + H+ + Farnesylfarnesylgeraniol | cytosol | 2.5.1.- | - | -
[Protein]-L-serine epimerase | Protein serine <=> [Protein]-D-serine | cytosol | 5.1.1.16 | 47715_._163_._peg_._1158 | -
FACOAL170(ISO) | ATP + CoA + fa11 => PPi + AMP + fa11coa | cytosol | 6.2.1.3 | 47715_._163_._peg_._3134 or 47715_._163_._peg_._3135 | -
CMP-N-acetylneuraminate:alpha-N-acetylneuraminyl-2,3-beta-D-galactoside alpha-2,8-N-acetylneuraminyltransferase | CMP-N-acetylneuraminate + alpha-N-Acetylneuraminyl-2,3-beta-D-galactosyl-R <=> CMP + H+ + alpha-N-Acetylneuraminyl-2,8-alpha-N-acetylneuraminyl-2,3-beta-D- galactosyl-R | cytosol | 2.4.99.8 | 47715_._163_._peg_._201 | -
S-Methyl-3-phospho-1-thio-D-glycerate phosphohydrolase | H2O + S-Methyl-3-phospho-1-thio-D-glycerate <=> Phosphate + H+ + S-Methyl-1-thio-D-glycerate | cytosol | 3.1.3.14 | 47715_._163_._peg_._2471 | -
isohexadecanoyl-lipoteichoic acid synthesis (n=24), linked, glucose substituted | 24 UDP-glucose + Isohexadecanoyllipoteichoic acid (n=24), linked, unsubstituted <=> 24 UDP + Isohexadecanoyllipoteichoic acid (n=24), linked, glucose substituted | cytosol | 2.4.1.52 | 47715_._163_._peg_._1149 or 47715_._163_._peg_._1150 or 47715_._163_._peg_._1432 or 47715_._163_._peg_._1433 or 47715_._163_._peg_._2720 or 47715_._163_._peg_._2721 | -
Lysolecithin 2,3-acylmutase | 3-Lysolecithin <=> 2-Lysolecithin | cytosol | 5.4.1.1 | 47715_._163_._peg_._2016 or 47715_._163_._peg_._285 | -
FACOAL150(ISO) | ATP + CoA + fa3 => PPi + AMP + fa3coa | cytosol | 6.2.1.3 | 47715_._163_._peg_._3134 or 47715_._163_._peg_._3135 | -
CoA,glutathione:NADP+ oxidoreductase (disulfide-forming) | NADP + CoA + GSH <=> NADPH + CoA-glutathione | cytosol | 1.8.1.10 | 47715_._163_._peg_._2703 | -
Dihydrolipoamide:NAD+ oxidoreductase | NAD + Dihydrolipoamide <=> NADH + H+ + Lipoamide | cytosol | 1.8.1.4 | 47715_._163_._peg_._598 | -
2-oxoglutarate:[dihydrolipoyllysine-residue succinyltransferase]-lipoyllysine 2-oxidoreductase (decarboxylating, acceptor-succinylating) | 2-Oxoglutarate + H+ + Lipoamide <=> CO2 + S-Succinyldihydrolipoamide | cytosol | 1.2.4.2 | 47715_._163_._peg_._886 | -
diacylglycerol kinase (n-C12:0) | ATP + 1,2-Diacyl-sn-glycerol didodecanoyl <=> ADP + 1,2-didodecanoyl-sn-glycerol 3-phosphate | cytosol | 2.7.1.107 | 47715_._163_._peg_._1420 | -
CDP-diacylglycerol synthetase (n-C12:0) | CTP + 1,2-didodecanoyl-sn-glycerol 3-phosphate <=> PPi + H+ + CDP-1,2-didodecanoylglycerol | cytosol | 2.7.7.41 | 47715_._163_._peg_._1997 | -
6-phospho-beta-D-glucosyl-(1->4)-D-glucose 6-phosphoglucohydrolase | H2O + cellobiose 6-phoshate => D-Glucose + D-glucose-6-phosphate | cytosol | 3.2.1.86 | (47715_._163_._peg_._1234 or 47715_._163_._peg_._1272 or 47715_._163_._peg_._1273 or 47715_._163_._peg_._2348 or 47715_._163_._peg_._2690 or 47715_._163_._peg_._2811 or 47715_._163_._peg_._2914) or (47715_._163_._peg_._1234 or 47715_._163_._peg_._1272 or 47715_._163_._peg_._1273 or 47715_._163_._peg_._2348 or 47715_._163_._peg_._2690 or 47715_._163_._peg_._2811 or 47715_._163_._peg_._2914) | -
Undecaprenyl-diphospho-N-acetylmuramoyl-(N-acetylglucosamine)- | ATP + NH3 + Undecaprenyl-diphospho-N-acetylmuramoyl--N-acetylglucosamine-L-ala-D-glu-meso-2-6-diaminopimeloyl-D-ala-D-ala => ADP + Phosphate + H+ + Undecaprenyl-diphospho-N-acetylmuramoyl-(N-acetylglucosamine)-L-alanyl-D-glutaminyl-meso-2,6-diaminopimeloyl-D-alanyl-D-alanine | cytosol | 6.3.1.2 | 47715_._163_._peg_._1414 | -
rxn03931 | H2O + DKDI => H+ + DKH | cytosol | 3.7.1.- | 47715_._163_._peg_._2363 | -
ATP:5-dehydro-2-deoxy-D-gluconate 6-phosphotransferase | ATP + DKH <=> ADP + H+ + DKHP | cytosol | - | 47715_._163_._peg_._2364 and 47715_._163_._peg_._2365 | -
adenylate kinase (Inorganic triphosphate) | AMP + Triphosphate <=> ADP + PPi | cytosol | - | 47715_._163_._peg_._798 | -
rxn04133 | H2O + 5-Hydroxyisourate => CO2 + H+ + Allantoin | cytosol | - | - | -
11-Deoxycorticosterone ketol-isomerase | DOC <=> 20-Hydroxy-3-oxopregn-4-en-21-al | cytosol | 5.3.1.21 | 47715_._163_._peg_._3167 | -
Acetamide amidohydrolase | H2O + Acetamide => NH3 + Acetate | cytosol | 3.5.1.4 | 47715_._163_._peg_._3008 | -
8-methyl-nonanoyl-ACP:malonyl-[acyl-carrier-protein] C-acyltransferase (decarboxylating) | Malonyl-acyl-carrierprotein- + 8-methyl-nonanoyl-ACP => CO2 + ACP + 10-methyl-3-oxo-undecanoyl-ACP | cytosol | 2.3.1.0 | 47715_._163_._peg_._2993 and 47715_._163_._peg_._2998 | -
hydrogen peroxide reductase (thioredoxin) | H2O2 + trdrd => 2 H2O + trdox | cytosol | 1.11.1.- | Thioredoxin or Thioredoxin | -
Cystathionine L-homocysteine-lyase (deaminating) | H2O + Cystathionine => NH3 + Pyruvate + Homocysteine | cytosol | 4.4.1.8 | 47715_._163_._peg_._2759 | -
isotetradecanoyl-Diacylglycerol kinase | ATP + 1,2-Diisotetradecanoyl-sn-glycerol <=> ADP + 1,2-diisotetradecanoyl-sn-glycerol 3-phosphate | cytosol | 2.7.1.107 | 47715_._163_._peg_._1420 | -
isotetradecanoyl-phosphatidate cytidylyltransferase | CTP + 1,2-diisotetradecanoyl-sn-glycerol 3-phosphate <=> PPi + H+ + CDP-1,2-diisotetradecanoylglycerol | cytosol | 2.7.7.41 | 47715_._163_._peg_._1997 | -
S-Alkyl-L-cysteine S-oxide alkyl-sulfenate-lyase | S-Alkyl-L-cysteine S-oxide <=> Dehydroalanine + Alkyl sulfenate | cytosol | 4.4.1.4 | 47715_._163_._peg_._2759 | -
fatty-acid--CoA ligase (octadecenoate) | ATP + CoA + octadecenoate => PPi + AMP + Octadecenoyl-CoA | cytosol | - | 47715_._163_._peg_._3134 or 47715_._163_._peg_._3135 | -
diacylglycerol kinase (n-C14:0) | ATP + 1,2-Diacyl-sn-glycerol ditetradecanoyl <=> ADP + 1,2-ditetradecanoyl-sn-glycerol 3-phosphate | cytosol | 2.7.1.107 | 47715_._163_._peg_._1420 | -
CDP-diacylglycerol synthetase (n-C14:0) | CTP + 1,2-ditetradecanoyl-sn-glycerol 3-phosphate <=> PPi + H+ + CDP-1,2-ditetradecanoylglycerol | cytosol | 2.7.7.41 | 47715_._163_._peg_._1997 | -
2-dehydropantoate formaldehyde-lyase (3-methyl-2-oxobutanoate-forming) | 2-Dehydropantoate <=> Formaldehyde + 3-Methyl-2-oxobutanoate | cytosol | 2.1.2.11, 4.1.2.12 | 47715_._163_._peg_._1293 or 47715_._163_._peg_._1443 | -
formaldehyde:NAD+ oxidoreductase (mycothiol-formylating) | NAD + Formaldehyde + Mycothiol <=> NADH + H+ + S-Formylmycothiol | cytosol | 1.2.1.-, 1.2.1.66 | 47715_._163_._peg_._1209 | -
10-methyl-undecanoyl-ACP:malonyl-[acyl-carrier-protein] C-acyltransferase (decarboxylating) | Malonyl-acyl-carrierprotein- + 10-methyl-undecanoyl-ACP => CO2 + ACP + 12-methyl-3-oxo-tridecanoyl-ACP | cytosol | 2.3.1.0 | 47715_._163_._peg_._2993 and 47715_._163_._peg_._2998 | -
diacylglycerol kinase (n-C16:1) | ATP + 1,2-Diacyl-sn-glycerol dihexadec-9-enoyl <=> ADP + 1,2-dihexadec-9-enoyl-sn-glycerol 3-phosphate | cytosol | 2.7.1.107 | 47715_._163_._peg_._1420 | -
CDP-diacylglycerol synthetase (n-C16:1) | CTP + 1,2-dihexadec-9-enoyl-sn-glycerol 3-phosphate <=> PPi + H+ + CDP-1,2-dihexadec-9-enoylglycerol | cytosol | 2.7.7.41 | 47715_._163_._peg_._1997 | -
2-octaprenylphenol hydroxylase | O2 + 2 2-Octaprenylphenol => 2 2-Octaprenyl-6-hydroxyphenol | cytosol | - | - | -
stearoyl-UDP-glucosyltransferase (monoglucosyl) | UDP-glucose + 1,2-Diacyl-sn-glycerol dioctadecanoyl => UDP + Monoglucosyl-1,2 distearoylglycerol | cytosol | - | - | -
stearoyl-UDP-glucosyltransferase (diglucosyl) | UDP-glucose + Monoglucosyl-1,2 distearoylglycerol => UDP + Diglucosyl-1,2 distearoylglycerol | cytosol | - | - | -
stearoyl-lipoteichoic acid synthesis (n=24), linked, unsubstituted | 24 CDPglycerol + Diglucosyl-1,2 distearoylglycerol => 24 CMP + 24 H+ + Stearoyllipoteichoic acid (n=24), linked, unsubstituted | cytosol | 2.7.8.12 | - | -
stearoyl-lipoteichoic acid synthesis (n=24), linked, glucose substituted | 24 UDP-glucose + Stearoyllipoteichoic acid (n=24), linked, unsubstituted <=> 24 UDP + Stearoyllipoteichoic acid (n=24), linked, glucose substituted | cytosol | 2.4.1.52 | 47715_._163_._peg_._1149 or 47715_._163_._peg_._1150 or 47715_._163_._peg_._1432 or 47715_._163_._peg_._1433 or 47715_._163_._peg_._2720 or 47715_._163_._peg_._2721 | -
stearoyl-lipoteichoic acid synthesis (n=24), unlinked, D-alanine substituted | 24 ATP + 24 D-Alanine + Stearoyllipoteichoic acid (n=24), linked, unsubstituted => 24 PPi + 24 AMP + 48 H+ + Stearoyllipoteichoic acid (n=24), linked, D-alanine substituted | cytosol | - | 47715_._163_._peg_._1156 | -
stearoyl-lipoteichoic acid synthesis (n=24), linked, N-acetylglucosamine substituted | 24 UDP-N-acetylglucosamine + Stearoyllipoteichoic acid (n=24), linked, unsubstituted => 24 UDP + Stearoyllipoteichoic acid (n=24), linked, N-acetyl-D-glucosamine | cytosol | 2.7.8.- | - | -
anteisoheptadecanoyl-UDP-glucosyltransferase (monoglucosyl) | UDP-glucose + 1,2-Dianteisoheptadecanoyl-sn-glycerol => UDP + Monoglucosyl-1,2 dianteisoheptadecanoylglycerol | cytosol | - | - | -
anteisoheptadecanoyl-UDP-glucosyltransferase (diglucosyl) | UDP-glucose + Monoglucosyl-1,2 dianteisoheptadecanoylglycerol => UDP + Diglucosyl-1,2 dianteisoheptadecanoylglycerol | cytosol | - | - | -
anteisoheptadecanoyl-lipoteichoic acid synthesis (n=24), linked, unsubstituted | 24 CDPglycerol + Diglucosyl-1,2 dianteisoheptadecanoylglycerol => 24 CMP + 24 H+ + Anteisoheptadecanoyllipoteichoic acid (n=24), linked, unsubstituted | cytosol | 2.7.8.12 | - | -
anteisoheptadecanoyl-lipoteichoic acid synthesis (n=24), linked, glucose substituted | 24 UDP-glucose + Anteisoheptadecanoyllipoteichoic acid (n=24), linked, unsubstituted <=> 24 UDP + Anteisoheptadecanoyllipoteichoic acid (n=24), linked, glucose substituted | cytosol | 2.4.1.52 | 47715_._163_._peg_._1149 or 47715_._163_._peg_._1150 or 47715_._163_._peg_._1432 or 47715_._163_._peg_._1433 or 47715_._163_._peg_._2720 or 47715_._163_._peg_._2721 | -
anteisoheptadecanoyl-lipoteichoic acid synthesis (n=24), unlinked, D-alanine substituted | 24 ATP + 24 D-Alanine + Anteisoheptadecanoyllipoteichoic acid (n=24), linked, unsubstituted => 24 PPi + 24 AMP + 48 H+ + Anteisoheptadecanoyllipoteichoic acid (n=24), linked, D-alanine substituted | cytosol | - | 47715_._163_._peg_._1156 | -
anteisoheptadecanoyl-lipoteichoic acid synthesis (n=24), linked, N-acetylglucosamine substituted | 24 UDP-N-acetylglucosamine + Anteisoheptadecanoyllipoteichoic acid (n=24), linked, unsubstituted => 24 UDP + Anteisoheptadecanoyllipoteichoic acid (n=24), linked, N-acetyl-D-glucosamine | cytosol | 2.7.8.- | - | -
TECA4S | H2O + 30 UDP-glucose + 30 UDP-N-acetyl-D-galactosamine => 30 UDP + 30 H+ + 30 UMP + tcam | cytosol | - | - | -
CDP-glycerol:poly(glycerophosphate) glycerophosphotransferase | 45 CDPglycerol + N-Acetyl-beta-D-mannosaminyl-1,4-N-acetyl-D- glucosaminyldiphosphoundecaprenol => 45 CMP + 45 H+ + Prenol-45n teichoic acid | cytosol | 2.7.8.12 | - | -
Poly(glycerol-phosphate) alpha-glucosyltransferase | 45 UDP-glucose + Prenol-45n teichoic acid <=> 45 UDP + Prenol-45n teichoic acid-glucose substituted | cytosol | 2.4.1.52 | 47715_._163_._peg_._1149 or 47715_._163_._peg_._1150 or 47715_._163_._peg_._1432 or 47715_._163_._peg_._1433 or 47715_._163_._peg_._2720 or 47715_._163_._peg_._2721 | -
D-alanine-poly(phosphoribitol) ligase | 45 ATP + 45 D-Alanine + Prenol-45n teichoic acid => 45 PPi + 45 AMP + 90 H+ + Prenol-45n teichoic acid-alanine substituted | cytosol | 6.1.1.13 | (47715_._163_._peg_._1153 or 47715_._163_._peg_._577) and 47715_._163_._peg_._1154 and 47715_._163_._peg_._1156 | -
Lysophospholipase L1 (2-acylglycerophosphoglycerol, n-C18:0) (periplasm) | H+ + ocdca + Glycerophosphoglycerol => H2O + 1-Acyl-sn-glycero-3-phosphoglycerol octadecanoyl | cytosol | 3.1.1.5 | - | -
Phospholipase A2 (phosphatidylglycerol, n-C18:0) (periplasm) | H+ + ocdca + 1-Acyl-sn-glycero-3-phosphoglycerol octadecanoyl => H2O + Phosphatidylglycerol dioctadecanoyl | cytosol | 3.1.1.4 | - | -
stearoyl-cardiolipin synthase | 2 Phosphatidylglycerol dioctadecanoyl => Glycerol + Stearoylcardiolipin (B. subtilis) | cytosol | - | - | -
isoheptadecanoyl-UDP-glucosyltransferase (monoglucosyl) | UDP-glucose + 1,2-Diisoheptadecanoyl-sn-glycerol => UDP + Monoglucosyl-1,2 diisoheptadecanoylglycerol | cytosol | - | - | -
isoheptadecanoyl-UDP-glucosyltransferase (diglucosyl) | UDP-glucose + Monoglucosyl-1,2 diisoheptadecanoylglycerol => UDP + Diglucosyl-1,2 diisoheptadecanoylglycerol | cytosol | - | - | -
isoheptadecanoyl-lipoteichoic acid synthesis (n=24), linked, unsubstituted | 24 CDPglycerol + Diglucosyl-1,2 diisoheptadecanoylglycerol => 24 CMP + 24 H+ + Isoheptadecanoyllipoteichoic acid (n=24), linked, unsubstituted | cytosol | 2.7.8.12 | - | -
isoheptadecanoyl-lipoteichoic acid synthesis (n=24), linked, glucose substituted | 24 UDP-glucose + Isoheptadecanoyllipoteichoic acid (n=24), linked, unsubstituted <=> 24 UDP + Isoheptadecanoyllipoteichoic acid (n=24), linked, glucose substituted | cytosol | 2.4.1.52 | 47715_._163_._peg_._1149 or 47715_._163_._peg_._1150 or 47715_._163_._peg_._1432 or 47715_._163_._peg_._1433 or 47715_._163_._peg_._2720 or 47715_._163_._peg_._2721 | -
isoheptadecanoyl-lipoteichoic acid synthesis (n=24), unlinked, D-alanine substituted | 24 ATP + 24 D-Alanine + Isoheptadecanoyllipoteichoic acid (n=24), linked, unsubstituted => 24 PPi + 24 AMP + 48 H+ + Isoheptadecanoyllipoteichoic acid (n=24), linked, D-alanine substituted | cytosol | - | 47715_._163_._peg_._1156 | -
isoheptadecanoyl-lipoteichoic acid synthesis (n=24), linked, N-acetylglucosamine substituted | 24 UDP-N-acetylglucosamine + Isoheptadecanoyllipoteichoic acid (n=24), linked, unsubstituted => 24 UDP + Isoheptadecanoyllipoteichoic acid (n=24), linked, N-acetyl-D-glucosamine | cytosol | 2.7.8.- | - | -
Lysophospholipase L2 (2-acylglycerophosphoethanolamine, n-C18:0) | H+ + Glycerophosphoethanolamine + ocdca => H2O + 2-Acyl-sn-glycero-3-phosphoethanolamine (n-C18:0) | cytosol | 3.1.1.5 | - | -
Phospholipase A1 (phosphatidylethanolamine, n-C18:0) (periplasm) | H+ + ocdca + 2-Acyl-sn-glycero-3-phosphoethanolamine (n-C18:0) => H2O + phosphatidylethanolamine dioctadecanoyl | cytosol | 3.1.1.32 | - | -
2-octaprenyl-6-methoxyphenol hydroxylase | O2 + 2-Octaprenyl-6-methoxyphenol => H2O + 2-Octaprenyl-6-methoxy-1,4-benzoquinone | cytosol | - | - | -
Adenosine 3',5'-bisphosphate 3'-phosphohydrolase | H2O + Adenosine 3-5-bisphosphate => Phosphate + AMP | cytosol | 3.1.3.7 | - | -
Methyltransferase | S-Adenosyl-L-methionine + Tetrahydropteroyltri-L-glutamate => S-Adenosyl-homocysteine + H+ + 5-Methyltetrahydropteroyltri-L-glutamate | cytosol | 2.1.1.- | 47715_._163_._peg_._3195 | -
S-adenosylmethione:2-demthylmenaquinone methyltransferase (menaquinone 7) | S-Adenosyl-homocysteine + H+ + Menaquinone 7 => S-Adenosyl-L-methionine + 2dmmq7 | cytosol | - | - | -
1,4-dihydroxy-2-naphthoate octaprenyltransferase | NADH + CO2 + PPi + H+ + 2dmmq7 => NAD + 1-4-Dihydroxy-2-naphthoate + all-trans-Heptaprenyl diphosphate | cytosol | - | - | -
biotin-carboxyl-carrier-protein:carbon-dioxide ligase (ADP-forming) | ATP + H2CO3 + Holo-[carboxylase] <=> ADP + Phosphate + H+ + Carboxybiotin-carboxyl-carrier protein | cytosol | 6.3.4.14 | 47715_._163_._peg_._2990 and 47715_._163_._peg_._2992 | -
Acetyl-CoA:carbon-dioxide ligase (ADP-forming) | Acetyl-CoA + Carboxybiotin-carboxyl-carrier protein => Malonyl-CoA + Holo-[carboxylase] | cytosol | 6.4.1.2 | 47715_._163_._peg_._1395 and 47715_._163_._peg_._2989 | -
glycogen synthase (ADPGlc) | ADPglucose + glycogen(n-1) <=> ADP + Glycogen | cytosol | 2.4.1.21 | 47715_._163_._peg_._2943 | -
1,4-alpha-glucan-branching enzyme | Phosphate + Glycogen <=> Glucose-1-phosphate + glycogen(n-1) | cytosol | - | 47715_._163_._peg_._1643 or 47715_._163_._peg_._2942 | -